Glycerophospholipid metabolism in Saccharomyces cerevisiae S288C (part 8 of 10)
Subsystem of ecYeastGEM_Std (SysBioChalmers/workshops), a genome-scale metabolic model of Saccharomyces cerevisiae S288C. It holds 1019 reactions and 41 genes.

reaction | equation | compartment | EC | gene rule | PMID
MLCL (2-18:1, 3-18:1, 4-16:1):PC (1-16:0, 2-18:1) acyltransferase, mitochondrial membrane (No1) | monolysocardiolipin (2-18:1, 3-18:1, 4-16:1) [mitochondrial membrane] + phosphatidylcholine (1-16:0, 2-18:1) [mitochondrial membrane] + 8.2305e-06 prot_Q06510 [cytoplasm] -> 1-acylglycerophosphocholine (16:0) [mitochondrial membrane] + cardiolipin (1-18:1, 2-18:1, 3-18:1, 4-16:1) [mitochondrial membrane] | several | - | TAZ1 | -
MLCL (2-18:1, 3-18:1, 4-16:1):PC (1-16:0, 2-18:1) acyltransferase, mitochondrial membrane (reversible) (No1) | 1-acylglycerophosphocholine (16:0) [mitochondrial membrane] + cardiolipin (1-18:1, 2-18:1, 3-18:1, 4-16:1) [mitochondrial membrane] + 8.2305e-06 prot_Q06510 [cytoplasm] -> monolysocardiolipin (2-18:1, 3-18:1, 4-16:1) [mitochondrial membrane] + phosphatidylcholine (1-16:0, 2-18:1) [mitochondrial membrane] | several | - | TAZ1 | -
MLCL (2-18:1, 3-16:0, 4-18:1):PC (1-16:0, 2-18:1) acyltransferase, mitochondrial membrane (No1) | monolysocardiolipin (2-18:1, 3-16:0, 4-18:1) [mitochondrial membrane] + phosphatidylcholine (1-16:0, 2-18:1) [mitochondrial membrane] + 8.2305e-06 prot_Q06510 [cytoplasm] -> 1-acylglycerophosphocholine (16:0) [mitochondrial membrane] + cardiolipin (1-18:1, 2-18:1, 3-16:0, 4-18:1) [mitochondrial membrane] | several | - | TAZ1 | -
MLCL (2-18:1, 3-16:0, 4-18:1):PC (1-16:0, 2-16:1) acyltransferase, mitochondrial membrane (reversible) (No1) | cardiolipin (1-16:1, 2-18:1, 3-16:0, 4-18:1) [mitochondrial membrane] + 1-acylglycerophosphocholine (16:0) [mitochondrial membrane] + 8.2305e-06 prot_Q06510 [cytoplasm] -> monolysocardiolipin (2-18:1, 3-16:0, 4-18:1) [mitochondrial membrane] + phosphatidylcholine (1-16:0, 2-16:1) [mitochondrial membrane] | several | - | TAZ1 | -
MLCL (2-18:1, 3-16:0, 4-18:1):PC (1-16:0, 2-16:1) acyltransferase, mitochondrial membrane (No1) | monolysocardiolipin (2-18:1, 3-16:0, 4-18:1) [mitochondrial membrane] + phosphatidylcholine (1-16:0, 2-16:1) [mitochondrial membrane] + 8.2305e-06 prot_Q06510 [cytoplasm] -> cardiolipin (1-16:1, 2-18:1, 3-16:0, 4-18:1) [mitochondrial membrane] + 1-acylglycerophosphocholine (16:0) [mitochondrial membrane] | several | - | TAZ1 | -
CL (1-16:1, 2-18:1, 3-16:0, 4-18:1) phospholipase (3-position), mitochondrial membrane (No1) | H2O [mitochondrial membrane] + cardiolipin (1-16:1, 2-18:1, 3-16:0, 4-18:1) [mitochondrial membrane] + 1.7253e-06 prot_P53264 [cytoplasm] -> H+ [mitochondrial membrane] + palmitate [mitochondrial membrane] + monolysocardiolipin (1-16:1, 2-18:1, 4-18:1) [mitochondrial membrane] | several | - | CLD1 | -
MLCL (1-16:1, 2-18:1, 4-18:1):PC (1-16:0, 2-16:1) acyltransferase, mitochondrial membrane (No1) | monolysocardiolipin (1-16:1, 2-18:1, 4-18:1) [mitochondrial membrane] + phosphatidylcholine (1-16:0, 2-16:1) [mitochondrial membrane] + 8.2305e-06 prot_Q06510 [cytoplasm] -> cardiolipin (1-16:1, 2-18:1, 3-16:1, 4-18:1) [mitochondrial membrane] + 1-acylglycerophosphocholine (16:0) [mitochondrial membrane] | several | - | TAZ1 | -
MLCL (2-18:1, 3-16:1, 4-18:1):PC (1-16:0, 2-16:1) acyltransferase, mitochondrial membrane (reversible) (No1) | cardiolipin (1-16:1, 2-18:1, 3-16:1, 4-18:1) [mitochondrial membrane] + 1-acylglycerophosphocholine (16:0) [mitochondrial membrane] + 8.2305e-06 prot_Q06510 [cytoplasm] -> monolysocardiolipin (2-18:1, 3-16:1, 4-18:1) [mitochondrial membrane] + phosphatidylcholine (1-16:0, 2-16:1) [mitochondrial membrane] | several | - | TAZ1 | -
MLCL (2-18:1, 3-16:1, 4-18:1):PC (1-16:0, 2-16:1) acyltransferase, mitochondrial membrane (No1) | monolysocardiolipin (2-18:1, 3-16:1, 4-18:1) [mitochondrial membrane] + phosphatidylcholine (1-16:0, 2-16:1) [mitochondrial membrane] + 8.2305e-06 prot_Q06510 [cytoplasm] -> cardiolipin (1-16:1, 2-18:1, 3-16:1, 4-18:1) [mitochondrial membrane] + 1-acylglycerophosphocholine (16:0) [mitochondrial membrane] | several | - | TAZ1 | -
MLCL (2-18:1, 3-16:1, 4-18:1):PC (1-16:1, 2-16:1) acyltransferase, mitochondrial membrane (reversible) (No1) | cardiolipin (1-16:1, 2-18:1, 3-16:1, 4-18:1) [mitochondrial membrane] + 1-acylglycerophosphocholine (16:1) [mitochondrial membrane] + 8.2305e-06 prot_Q06510 [cytoplasm] -> monolysocardiolipin (2-18:1, 3-16:1, 4-18:1) [mitochondrial membrane] + phosphatidylcholine (1-16:1, 2-16:1) [mitochondrial membrane] | several | - | TAZ1 | -
MLCL (2-18:1, 3-16:1, 4-18:1):PC (1-16:1, 2-16:1) acyltransferase, mitochondrial membrane (No1) | monolysocardiolipin (2-18:1, 3-16:1, 4-18:1) [mitochondrial membrane] + phosphatidylcholine (1-16:1, 2-16:1) [mitochondrial membrane] + 8.2305e-06 prot_Q06510 [cytoplasm] -> cardiolipin (1-16:1, 2-18:1, 3-16:1, 4-18:1) [mitochondrial membrane] + 1-acylglycerophosphocholine (16:1) [mitochondrial membrane] | several | - | TAZ1 | -
MLCL (2-18:1, 3-16:1, 4-18:1):PC (1-18:0, 2-16:1) acyltransferase, mitochondrial membrane (reversible) (No1) | cardiolipin (1-16:1, 2-18:1, 3-16:1, 4-18:1) [mitochondrial membrane] + 1-acylglycerophosphocholine (18:0) [mitochondrial membrane] + 8.2305e-06 prot_Q06510 [cytoplasm] -> monolysocardiolipin (2-18:1, 3-16:1, 4-18:1) [mitochondrial membrane] + phosphatidylcholine (1-18:0, 2-16:1) [mitochondrial membrane] | several | - | TAZ1 | -
MLCL (2-18:1, 3-16:1, 4-18:1):PC (1-18:0, 2-16:1) acyltransferase, mitochondrial membrane (No1) | monolysocardiolipin (2-18:1, 3-16:1, 4-18:1) [mitochondrial membrane] + phosphatidylcholine (1-18:0, 2-16:1) [mitochondrial membrane] + 8.2305e-06 prot_Q06510 [cytoplasm] -> cardiolipin (1-16:1, 2-18:1, 3-16:1, 4-18:1) [mitochondrial membrane] + 1-acylglycerophosphocholine (18:0) [mitochondrial membrane] | several | - | TAZ1 | -
MLCL (2-18:1, 3-16:1, 4-18:1):PC (1-18:1, 2-16:1) acyltransferase, mitochondrial membrane (reversible) (No1) | cardiolipin (1-16:1, 2-18:1, 3-16:1, 4-18:1) [mitochondrial membrane] + 1-acylglycerophosphocholine (18:1) [mitochondrial membrane] + 8.2305e-06 prot_Q06510 [cytoplasm] -> monolysocardiolipin (2-18:1, 3-16:1, 4-18:1) [mitochondrial membrane] + phosphatidylcholine (1-18:1, 2-16:1) [mitochondrial membrane] | several | - | TAZ1 | -
MLCL (2-18:1, 3-16:1, 4-18:1):PC (1-18:1, 2-16:1) acyltransferase, mitochondrial membrane (No1) | monolysocardiolipin (2-18:1, 3-16:1, 4-18:1) [mitochondrial membrane] + phosphatidylcholine (1-18:1, 2-16:1) [mitochondrial membrane] + 8.2305e-06 prot_Q06510 [cytoplasm] -> cardiolipin (1-16:1, 2-18:1, 3-16:1, 4-18:1) [mitochondrial membrane] + 1-acylglycerophosphocholine (18:1) [mitochondrial membrane] | several | - | TAZ1 | -
MLCL (1-16:1, 2-18:1, 4-18:1):PC (1-16:0, 2-16:1) acyltransferase, mitochondrial membrane (reversible) (No1) | cardiolipin (1-16:1, 2-18:1, 3-16:1, 4-18:1) [mitochondrial membrane] + 1-acylglycerophosphocholine (16:0) [mitochondrial membrane] + 8.2305e-06 prot_Q06510 [cytoplasm] -> monolysocardiolipin (1-16:1, 2-18:1, 4-18:1) [mitochondrial membrane] + phosphatidylcholine (1-16:0, 2-16:1) [mitochondrial membrane] | several | - | TAZ1 | -
MLCL (1-16:1, 2-18:1, 4-18:1):PC (1-16:1, 2-16:1) acyltransferase, mitochondrial membrane (No1) | monolysocardiolipin (1-16:1, 2-18:1, 4-18:1) [mitochondrial membrane] + phosphatidylcholine (1-16:1, 2-16:1) [mitochondrial membrane] + 8.2305e-06 prot_Q06510 [cytoplasm] -> cardiolipin (1-16:1, 2-18:1, 3-16:1, 4-18:1) [mitochondrial membrane] + 1-acylglycerophosphocholine (16:1) [mitochondrial membrane] | several | - | TAZ1 | -
MLCL (1-16:1, 2-18:1, 4-18:1):PC (1-16:1, 2-16:1) acyltransferase, mitochondrial membrane (reversible) (No1) | cardiolipin (1-16:1, 2-18:1, 3-16:1, 4-18:1) [mitochondrial membrane] + 1-acylglycerophosphocholine (16:1) [mitochondrial membrane] + 8.2305e-06 prot_Q06510 [cytoplasm] -> monolysocardiolipin (1-16:1, 2-18:1, 4-18:1) [mitochondrial membrane] + phosphatidylcholine (1-16:1, 2-16:1) [mitochondrial membrane] | several | - | TAZ1 | -
MLCL (1-16:1, 2-18:1, 4-18:1):PC (1-18:0, 2-16:1) acyltransferase, mitochondrial membrane (No1) | monolysocardiolipin (1-16:1, 2-18:1, 4-18:1) [mitochondrial membrane] + phosphatidylcholine (1-18:0, 2-16:1) [mitochondrial membrane] + 8.2305e-06 prot_Q06510 [cytoplasm] -> cardiolipin (1-16:1, 2-18:1, 3-16:1, 4-18:1) [mitochondrial membrane] + 1-acylglycerophosphocholine (18:0) [mitochondrial membrane] | several | - | TAZ1 | -
MLCL (1-16:1, 2-18:1, 4-18:1):PC (1-18:0, 2-16:1) acyltransferase, mitochondrial membrane (reversible) (No1) | cardiolipin (1-16:1, 2-18:1, 3-16:1, 4-18:1) [mitochondrial membrane] + 1-acylglycerophosphocholine (18:0) [mitochondrial membrane] + 8.2305e-06 prot_Q06510 [cytoplasm] -> monolysocardiolipin (1-16:1, 2-18:1, 4-18:1) [mitochondrial membrane] + phosphatidylcholine (1-18:0, 2-16:1) [mitochondrial membrane] | several | - | TAZ1 | -
MLCL (1-16:1, 2-18:1, 4-18:1):PC (1-18:1, 2-16:1) acyltransferase, mitochondrial membrane (No1) | monolysocardiolipin (1-16:1, 2-18:1, 4-18:1) [mitochondrial membrane] + phosphatidylcholine (1-18:1, 2-16:1) [mitochondrial membrane] + 8.2305e-06 prot_Q06510 [cytoplasm] -> cardiolipin (1-16:1, 2-18:1, 3-16:1, 4-18:1) [mitochondrial membrane] + 1-acylglycerophosphocholine (18:1) [mitochondrial membrane] | several | - | TAZ1 | -
MLCL (1-16:1, 2-18:1, 4-18:1):PC (1-18:1, 2-16:1) acyltransferase, mitochondrial membrane (reversible) (No1) | cardiolipin (1-16:1, 2-18:1, 3-16:1, 4-18:1) [mitochondrial membrane] + 1-acylglycerophosphocholine (18:1) [mitochondrial membrane] + 8.2305e-06 prot_Q06510 [cytoplasm] -> monolysocardiolipin (1-16:1, 2-18:1, 4-18:1) [mitochondrial membrane] + phosphatidylcholine (1-18:1, 2-16:1) [mitochondrial membrane] | several | - | TAZ1 | -
MLCL (1-16:1, 2-18:1, 4-18:1):PC (1-16:0, 2-18:1) acyltransferase, mitochondrial membrane (No1) | monolysocardiolipin (1-16:1, 2-18:1, 4-18:1) [mitochondrial membrane] + phosphatidylcholine (1-16:0, 2-18:1) [mitochondrial membrane] + 8.2305e-06 prot_Q06510 [cytoplasm] -> 1-acylglycerophosphocholine (16:0) [mitochondrial membrane] + cardiolipin (1-16:1, 2-18:1, 3-18:1, 4-18:1) [mitochondrial membrane] | several | - | TAZ1 | -
MLCL (2-18:1, 3-16:0, 4-18:1):PC (1-16:0, 2-18:1) acyltransferase, mitochondrial membrane (reversible) (No1) | 1-acylglycerophosphocholine (16:0) [mitochondrial membrane] + cardiolipin (1-18:1, 2-18:1, 3-16:0, 4-18:1) [mitochondrial membrane] + 8.2305e-06 prot_Q06510 [cytoplasm] -> monolysocardiolipin (2-18:1, 3-16:0, 4-18:1) [mitochondrial membrane] + phosphatidylcholine (1-16:0, 2-18:1) [mitochondrial membrane] | several | - | TAZ1 | -
MLCL (2-18:1, 3-16:0, 4-18:1):PC (1-16:1, 2-16:1) acyltransferase, mitochondrial membrane (No1) | monolysocardiolipin (2-18:1, 3-16:0, 4-18:1) [mitochondrial membrane] + phosphatidylcholine (1-16:1, 2-16:1) [mitochondrial membrane] + 8.2305e-06 prot_Q06510 [cytoplasm] -> cardiolipin (1-16:1, 2-18:1, 3-16:0, 4-18:1) [mitochondrial membrane] + 1-acylglycerophosphocholine (16:1) [mitochondrial membrane] | several | - | TAZ1 | -
MLCL (2-18:1, 3-16:0, 4-18:1):PC (1-16:1, 2-16:1) acyltransferase, mitochondrial membrane (reversible) (No1) | cardiolipin (1-16:1, 2-18:1, 3-16:0, 4-18:1) [mitochondrial membrane] + 1-acylglycerophosphocholine (16:1) [mitochondrial membrane] + 8.2305e-06 prot_Q06510 [cytoplasm] -> monolysocardiolipin (2-18:1, 3-16:0, 4-18:1) [mitochondrial membrane] + phosphatidylcholine (1-16:1, 2-16:1) [mitochondrial membrane] | several | - | TAZ1 | -
MLCL (2-18:1, 3-16:0, 4-18:1):PC (1-18:0, 2-16:1) acyltransferase, mitochondrial membrane (No1) | monolysocardiolipin (2-18:1, 3-16:0, 4-18:1) [mitochondrial membrane] + phosphatidylcholine (1-18:0, 2-16:1) [mitochondrial membrane] + 8.2305e-06 prot_Q06510 [cytoplasm] -> cardiolipin (1-16:1, 2-18:1, 3-16:0, 4-18:1) [mitochondrial membrane] + 1-acylglycerophosphocholine (18:0) [mitochondrial membrane] | several | - | TAZ1 | -
MLCL (2-18:1, 3-16:0, 4-18:1):PC (1-18:0, 2-16:1) acyltransferase, mitochondrial membrane (reversible) (No1) | cardiolipin (1-16:1, 2-18:1, 3-16:0, 4-18:1) [mitochondrial membrane] + 1-acylglycerophosphocholine (18:0) [mitochondrial membrane] + 8.2305e-06 prot_Q06510 [cytoplasm] -> monolysocardiolipin (2-18:1, 3-16:0, 4-18:1) [mitochondrial membrane] + phosphatidylcholine (1-18:0, 2-16:1) [mitochondrial membrane] | several | - | TAZ1 | -
MLCL (2-18:1, 3-16:0, 4-18:1):PC (1-18:1, 2-16:1) acyltransferase, mitochondrial membrane (No1) | monolysocardiolipin (2-18:1, 3-16:0, 4-18:1) [mitochondrial membrane] + phosphatidylcholine (1-18:1, 2-16:1) [mitochondrial membrane] + 8.2305e-06 prot_Q06510 [cytoplasm] -> cardiolipin (1-16:1, 2-18:1, 3-16:0, 4-18:1) [mitochondrial membrane] + 1-acylglycerophosphocholine (18:1) [mitochondrial membrane] | several | - | TAZ1 | -
MLCL (2-18:1, 3-16:0, 4-18:1):PC (1-18:1, 2-16:1) acyltransferase, mitochondrial membrane (reversible) (No1) | cardiolipin (1-16:1, 2-18:1, 3-16:0, 4-18:1) [mitochondrial membrane] + 1-acylglycerophosphocholine (18:1) [mitochondrial membrane] + 8.2305e-06 prot_Q06510 [cytoplasm] -> monolysocardiolipin (2-18:1, 3-16:0, 4-18:1) [mitochondrial membrane] + phosphatidylcholine (1-18:1, 2-16:1) [mitochondrial membrane] | several | - | TAZ1 | -
MLCL (2-18:1, 3-16:0, 4-18:1):PC (1-16:1, 2-18:1) acyltransferase, mitochondrial membrane (No1) | monolysocardiolipin (2-18:1, 3-16:0, 4-18:1) [mitochondrial membrane] + phosphatidylcholine (1-16:1, 2-18:1) [mitochondrial membrane] + 8.2305e-06 prot_Q06510 [cytoplasm] -> 1-acylglycerophosphocholine (16:1) [mitochondrial membrane] + cardiolipin (1-18:1, 2-18:1, 3-16:0, 4-18:1) [mitochondrial membrane] | several | - | TAZ1 | -
MLCL (2-18:1, 3-16:0, 4-18:1):PC (1-16:1, 2-18:1) acyltransferase, mitochondrial membrane (reversible) (No1) | 1-acylglycerophosphocholine (16:1) [mitochondrial membrane] + cardiolipin (1-18:1, 2-18:1, 3-16:0, 4-18:1) [mitochondrial membrane] + 8.2305e-06 prot_Q06510 [cytoplasm] -> monolysocardiolipin (2-18:1, 3-16:0, 4-18:1) [mitochondrial membrane] + phosphatidylcholine (1-16:1, 2-18:1) [mitochondrial membrane] | several | - | TAZ1 | -
MLCL (2-18:1, 3-16:0, 4-18:1):PC (1-18:0, 2-18:1) acyltransferase, mitochondrial membrane (No1) | monolysocardiolipin (2-18:1, 3-16:0, 4-18:1) [mitochondrial membrane] + phosphatidylcholine (1-18:0, 2-18:1) [mitochondrial membrane] + 8.2305e-06 prot_Q06510 [cytoplasm] -> 1-acylglycerophosphocholine (18:0) [mitochondrial membrane] + cardiolipin (1-18:1, 2-18:1, 3-16:0, 4-18:1) [mitochondrial membrane] | several | - | TAZ1 | -
MLCL (2-18:1, 3-18:0, 4-16:1):PC (1-18:0, 2-18:1) acyltransferase, mitochondrial membrane (reversible) (No1) | 1-acylglycerophosphocholine (18:0) [mitochondrial membrane] + cardiolipin (1-18:1, 2-18:1, 3-18:0, 4-16:1) [mitochondrial membrane] + 8.2305e-06 prot_Q06510 [cytoplasm] -> monolysocardiolipin (2-18:1, 3-18:0, 4-16:1) [mitochondrial membrane] + phosphatidylcholine (1-18:0, 2-18:1) [mitochondrial membrane] | several | - | TAZ1 | -
MLCL (2-18:1, 3-16:1, 4-18:1):PC (1-18:0, 2-18:1) acyltransferase, mitochondrial membrane (No1) | monolysocardiolipin (2-18:1, 3-16:1, 4-18:1) [mitochondrial membrane] + phosphatidylcholine (1-18:0, 2-18:1) [mitochondrial membrane] + 8.2305e-06 prot_Q06510 [cytoplasm] -> 1-acylglycerophosphocholine (18:0) [mitochondrial membrane] + cardiolipin (1-18:1, 2-18:1, 3-16:1, 4-18:1) [mitochondrial membrane] | several | - | TAZ1 | -
MLCL (2-18:1, 3-18:1, 4-16:1):PC (1-18:0, 2-18:1) acyltransferase, mitochondrial membrane (reversible) (No1) | 1-acylglycerophosphocholine (18:0) [mitochondrial membrane] + cardiolipin (1-18:1, 2-18:1, 3-18:1, 4-16:1) [mitochondrial membrane] + 8.2305e-06 prot_Q06510 [cytoplasm] -> monolysocardiolipin (2-18:1, 3-18:1, 4-16:1) [mitochondrial membrane] + phosphatidylcholine (1-18:0, 2-18:1) [mitochondrial membrane] | several | - | TAZ1 | -
MLCL (1-16:0, 2-16:1, 4-16:1):PC (1-18:0, 2-18:1) acyltransferase, mitochondrial membrane (No1) | monolysocardiolipin (1-16:0, 2-16:1, 4-16:1) [mitochondrial membrane] + phosphatidylcholine (1-18:0, 2-18:1) [mitochondrial membrane] + 8.2305e-06 prot_Q06510 [cytoplasm] -> cardiolipin (1-16:0, 2-16:1, 3-18:1, 4-16:1) [mitochondrial membrane] + 1-acylglycerophosphocholine (18:0) [mitochondrial membrane] | several | - | TAZ1 | -
CL (1-16:0, 2-16:1, 3-18:1, 4-16:1) phospholipase (1-position), mitochondrial membrane (No1) | H2O [mitochondrial membrane] + cardiolipin (1-16:0, 2-16:1, 3-18:1, 4-16:1) [mitochondrial membrane] + 1.7253e-06 prot_P53264 [cytoplasm] -> H+ [mitochondrial membrane] + palmitate [mitochondrial membrane] + monolysocardiolipin (2-16:1, 3-18:1, 4-16:1) [mitochondrial membrane] | several | - | CLD1 | -
MLCL (1-16:0, 2-16:1, 4-16:1):PC (1-16:0, 2-18:1) acyltransferase, mitochondrial membrane (reversible) (No1) | cardiolipin (1-16:0, 2-16:1, 3-18:1, 4-16:1) [mitochondrial membrane] + 1-acylglycerophosphocholine (16:0) [mitochondrial membrane] + 8.2305e-06 prot_Q06510 [cytoplasm] -> monolysocardiolipin (1-16:0, 2-16:1, 4-16:1) [mitochondrial membrane] + phosphatidylcholine (1-16:0, 2-18:1) [mitochondrial membrane] | several | - | TAZ1 | -
MLCL (1-16:0, 2-16:1, 4-16:1):PC (1-16:0, 2-16:1) acyltransferase, mitochondrial membrane (No1) | monolysocardiolipin (1-16:0, 2-16:1, 4-16:1) [mitochondrial membrane] + phosphatidylcholine (1-16:0, 2-16:1) [mitochondrial membrane] + 8.2305e-06 prot_Q06510 [cytoplasm] -> cardiolipin (1-16:0, 2-16:1, 3-16:1, 4-16:1) [mitochondrial membrane] + 1-acylglycerophosphocholine (16:0) [mitochondrial membrane] | several | - | TAZ1 | -
CL (1-16:0, 2-16:1, 3-16:1, 4-16:1) phospholipase (1-position), mitochondrial membrane (No1) | H2O [mitochondrial membrane] + cardiolipin (1-16:0, 2-16:1, 3-16:1, 4-16:1) [mitochondrial membrane] + 1.7253e-06 prot_P53264 [cytoplasm] -> H+ [mitochondrial membrane] + palmitate [mitochondrial membrane] + monolysocardiolipin (2-16:1, 3-16:1, 4-16:1) [mitochondrial membrane] | several | - | CLD1 | -
MLCL (1-16:0, 2-16:1, 4-16:1):PC (1-16:0, 2-16:1) acyltransferase, mitochondrial membrane (reversible) (No1) | cardiolipin (1-16:0, 2-16:1, 3-16:1, 4-16:1) [mitochondrial membrane] + 1-acylglycerophosphocholine (16:0) [mitochondrial membrane] + 8.2305e-06 prot_Q06510 [cytoplasm] -> monolysocardiolipin (1-16:0, 2-16:1, 4-16:1) [mitochondrial membrane] + phosphatidylcholine (1-16:0, 2-16:1) [mitochondrial membrane] | several | - | TAZ1 | -
MLCL (1-16:0, 2-16:1, 4-16:1):PC (1-16:1, 2-16:1) acyltransferase, mitochondrial membrane (No1) | monolysocardiolipin (1-16:0, 2-16:1, 4-16:1) [mitochondrial membrane] + phosphatidylcholine (1-16:1, 2-16:1) [mitochondrial membrane] + 8.2305e-06 prot_Q06510 [cytoplasm] -> cardiolipin (1-16:0, 2-16:1, 3-16:1, 4-16:1) [mitochondrial membrane] + 1-acylglycerophosphocholine (16:1) [mitochondrial membrane] | several | - | TAZ1 | -
MLCL (1-16:0, 2-16:1, 4-16:1):PC (1-16:1, 2-16:1) acyltransferase, mitochondrial membrane (reversible) (No1) | cardiolipin (1-16:0, 2-16:1, 3-16:1, 4-16:1) [mitochondrial membrane] + 1-acylglycerophosphocholine (16:1) [mitochondrial membrane] + 8.2305e-06 prot_Q06510 [cytoplasm] -> monolysocardiolipin (1-16:0, 2-16:1, 4-16:1) [mitochondrial membrane] + phosphatidylcholine (1-16:1, 2-16:1) [mitochondrial membrane] | several | - | TAZ1 | -
MLCL (1-16:0, 2-16:1, 4-16:1):PC (1-18:0, 2-16:1) acyltransferase, mitochondrial membrane (No1) | monolysocardiolipin (1-16:0, 2-16:1, 4-16:1) [mitochondrial membrane] + phosphatidylcholine (1-18:0, 2-16:1) [mitochondrial membrane] + 8.2305e-06 prot_Q06510 [cytoplasm] -> cardiolipin (1-16:0, 2-16:1, 3-16:1, 4-16:1) [mitochondrial membrane] + 1-acylglycerophosphocholine (18:0) [mitochondrial membrane] | several | - | TAZ1 | -
MLCL (1-16:0, 2-16:1, 4-16:1):PC (1-18:0, 2-16:1) acyltransferase, mitochondrial membrane (reversible) (No1) | cardiolipin (1-16:0, 2-16:1, 3-16:1, 4-16:1) [mitochondrial membrane] + 1-acylglycerophosphocholine (18:0) [mitochondrial membrane] + 8.2305e-06 prot_Q06510 [cytoplasm] -> monolysocardiolipin (1-16:0, 2-16:1, 4-16:1) [mitochondrial membrane] + phosphatidylcholine (1-18:0, 2-16:1) [mitochondrial membrane] | several | - | TAZ1 | -
MLCL (1-16:0, 2-16:1, 4-16:1):PC (1-18:1, 2-16:1) acyltransferase, mitochondrial membrane (No1) | monolysocardiolipin (1-16:0, 2-16:1, 4-16:1) [mitochondrial membrane] + phosphatidylcholine (1-18:1, 2-16:1) [mitochondrial membrane] + 8.2305e-06 prot_Q06510 [cytoplasm] -> cardiolipin (1-16:0, 2-16:1, 3-16:1, 4-16:1) [mitochondrial membrane] + 1-acylglycerophosphocholine (18:1) [mitochondrial membrane] | several | - | TAZ1 | -
MLCL (1-16:0, 2-16:1, 4-16:1):PC (1-18:1, 2-16:1) acyltransferase, mitochondrial membrane (reversible) (No1) | cardiolipin (1-16:0, 2-16:1, 3-16:1, 4-16:1) [mitochondrial membrane] + 1-acylglycerophosphocholine (18:1) [mitochondrial membrane] + 8.2305e-06 prot_Q06510 [cytoplasm] -> monolysocardiolipin (1-16:0, 2-16:1, 4-16:1) [mitochondrial membrane] + phosphatidylcholine (1-18:1, 2-16:1) [mitochondrial membrane] | several | - | TAZ1 | -
MLCL (1-16:0, 2-16:1, 4-16:1):PC (1-16:0, 2-18:1) acyltransferase, mitochondrial membrane (No1) | monolysocardiolipin (1-16:0, 2-16:1, 4-16:1) [mitochondrial membrane] + phosphatidylcholine (1-16:0, 2-18:1) [mitochondrial membrane] + 8.2305e-06 prot_Q06510 [cytoplasm] -> cardiolipin (1-16:0, 2-16:1, 3-18:1, 4-16:1) [mitochondrial membrane] + 1-acylglycerophosphocholine (16:0) [mitochondrial membrane] | several | - | TAZ1 | -
MLCL (1-16:0, 2-16:1, 4-16:1):PC (1-16:1, 2-18:1) acyltransferase, mitochondrial membrane (reversible) (No1) | cardiolipin (1-16:0, 2-16:1, 3-18:1, 4-16:1) [mitochondrial membrane] + 1-acylglycerophosphocholine (16:1) [mitochondrial membrane] + 8.2305e-06 prot_Q06510 [cytoplasm] -> monolysocardiolipin (1-16:0, 2-16:1, 4-16:1) [mitochondrial membrane] + phosphatidylcholine (1-16:1, 2-18:1) [mitochondrial membrane] | several | - | TAZ1 | -
MLCL (1-16:0, 2-16:1, 4-16:1):PC (1-16:1, 2-18:1) acyltransferase, mitochondrial membrane (No1) | monolysocardiolipin (1-16:0, 2-16:1, 4-16:1) [mitochondrial membrane] + phosphatidylcholine (1-16:1, 2-18:1) [mitochondrial membrane] + 8.2305e-06 prot_Q06510 [cytoplasm] -> cardiolipin (1-16:0, 2-16:1, 3-18:1, 4-16:1) [mitochondrial membrane] + 1-acylglycerophosphocholine (16:1) [mitochondrial membrane] | several | - | TAZ1 | -
MLCL (1-16:0, 2-16:1, 4-16:1):PC (1-18:0, 2-18:1) acyltransferase, mitochondrial membrane (reversible) (No1) | cardiolipin (1-16:0, 2-16:1, 3-18:1, 4-16:1) [mitochondrial membrane] + 1-acylglycerophosphocholine (18:0) [mitochondrial membrane] + 8.2305e-06 prot_Q06510 [cytoplasm] -> monolysocardiolipin (1-16:0, 2-16:1, 4-16:1) [mitochondrial membrane] + phosphatidylcholine (1-18:0, 2-18:1) [mitochondrial membrane] | several | - | TAZ1 | -
MLCL (1-16:0, 2-16:1, 4-16:1):PC (1-18:1, 2-18:1) acyltransferase, mitochondrial membrane (No1) | monolysocardiolipin (1-16:0, 2-16:1, 4-16:1) [mitochondrial membrane] + phosphatidylcholine (1-18:1, 2-18:1) [mitochondrial membrane] + 8.2305e-06 prot_Q06510 [cytoplasm] -> cardiolipin (1-16:0, 2-16:1, 3-18:1, 4-16:1) [mitochondrial membrane] + 1-acylglycerophosphocholine (18:1) [mitochondrial membrane] | several | - | TAZ1 | -
MLCL (1-16:0, 2-16:1, 4-16:1):PC (1-18:1, 2-18:1) acyltransferase, mitochondrial membrane (reversible) (No1) | cardiolipin (1-16:0, 2-16:1, 3-18:1, 4-16:1) [mitochondrial membrane] + 1-acylglycerophosphocholine (18:1) [mitochondrial membrane] + 8.2305e-06 prot_Q06510 [cytoplasm] -> monolysocardiolipin (1-16:0, 2-16:1, 4-16:1) [mitochondrial membrane] + phosphatidylcholine (1-18:1, 2-18:1) [mitochondrial membrane] | several | - | TAZ1 | -
MLCL (2-18:1, 3-16:0, 4-18:1):PC (1-18:1, 2-18:1) acyltransferase, mitochondrial membrane (No1) | monolysocardiolipin (2-18:1, 3-16:0, 4-18:1) [mitochondrial membrane] + phosphatidylcholine (1-18:1, 2-18:1) [mitochondrial membrane] + 8.2305e-06 prot_Q06510 [cytoplasm] -> 1-acylglycerophosphocholine (18:1) [mitochondrial membrane] + cardiolipin (1-18:1, 2-18:1, 3-16:0, 4-18:1) [mitochondrial membrane] | several | - | TAZ1 | -
MLCL (2-18:1, 3-18:1, 4-16:1):PC (1-18:1, 2-18:1) acyltransferase, mitochondrial membrane (reversible) (No1) | 1-acylglycerophosphocholine (18:1) [mitochondrial membrane] + cardiolipin (1-18:1, 2-18:1, 3-18:1, 4-16:1) [mitochondrial membrane] + 8.2305e-06 prot_Q06510 [cytoplasm] -> monolysocardiolipin (2-18:1, 3-18:1, 4-16:1) [mitochondrial membrane] + phosphatidylcholine (1-18:1, 2-18:1) [mitochondrial membrane] | several | - | TAZ1 | -
MLCL (2-18:1, 3-16:1, 4-18:1):PC (1-18:1, 2-18:1) acyltransferase, mitochondrial membrane (No1) | monolysocardiolipin (2-18:1, 3-16:1, 4-18:1) [mitochondrial membrane] + phosphatidylcholine (1-18:1, 2-18:1) [mitochondrial membrane] + 8.2305e-06 prot_Q06510 [cytoplasm] -> 1-acylglycerophosphocholine (18:1) [mitochondrial membrane] + cardiolipin (1-18:1, 2-18:1, 3-16:1, 4-18:1) [mitochondrial membrane] | several | - | TAZ1 | -
MLCL (2-18:1, 3-16:0, 4-18:1):PC (1-18:1, 2-18:1) acyltransferase, mitochondrial membrane (reversible) (No1) | 1-acylglycerophosphocholine (18:1) [mitochondrial membrane] + cardiolipin (1-18:1, 2-18:1, 3-16:0, 4-18:1) [mitochondrial membrane] + 8.2305e-06 prot_Q06510 [cytoplasm] -> monolysocardiolipin (2-18:1, 3-16:0, 4-18:1) [mitochondrial membrane] + phosphatidylcholine (1-18:1, 2-18:1) [mitochondrial membrane] | several | - | TAZ1 | -
MLCL (1-16:0, 2-16:1, 4-18:1):PC (1-18:1, 2-18:1) acyltransferase, mitochondrial membrane (No1) | monolysocardiolipin (1-16:0, 2-16:1, 4-18:1) [mitochondrial membrane] + phosphatidylcholine (1-18:1, 2-18:1) [mitochondrial membrane] + 8.2305e-06 prot_Q06510 [cytoplasm] -> 1-acylglycerophosphocholine (18:1) [mitochondrial membrane] + cardiolipin (1-16:0, 2-16:1, 3-18:1, 4-18:1) [mitochondrial membrane] | several | - | TAZ1 | -
MLCL (2-18:1, 3-16:1, 4-18:1):PC (1-18:1, 2-18:1) acyltransferase, mitochondrial membrane (reversible) (No1) | 1-acylglycerophosphocholine (18:1) [mitochondrial membrane] + cardiolipin (1-18:1, 2-18:1, 3-16:1, 4-18:1) [mitochondrial membrane] + 8.2305e-06 prot_Q06510 [cytoplasm] -> monolysocardiolipin (2-18:1, 3-16:1, 4-18:1) [mitochondrial membrane] + phosphatidylcholine (1-18:1, 2-18:1) [mitochondrial membrane] | several | - | TAZ1 | -
MLCL (2-18:1, 3-16:1, 4-18:1):PC (1-16:0, 2-18:1) acyltransferase, mitochondrial membrane (No1) | monolysocardiolipin (2-18:1, 3-16:1, 4-18:1) [mitochondrial membrane] + phosphatidylcholine (1-16:0, 2-18:1) [mitochondrial membrane] + 8.2305e-06 prot_Q06510 [cytoplasm] -> 1-acylglycerophosphocholine (16:0) [mitochondrial membrane] + cardiolipin (1-18:1, 2-18:1, 3-16:1, 4-18:1) [mitochondrial membrane] | several | - | TAZ1 | -
MLCL (2-18:1, 3-16:1, 4-18:1):PC (1-16:0, 2-18:1) acyltransferase, mitochondrial membrane (reversible) (No1) | 1-acylglycerophosphocholine (16:0) [mitochondrial membrane] + cardiolipin (1-18:1, 2-18:1, 3-16:1, 4-18:1) [mitochondrial membrane] + 8.2305e-06 prot_Q06510 [cytoplasm] -> monolysocardiolipin (2-18:1, 3-16:1, 4-18:1) [mitochondrial membrane] + phosphatidylcholine (1-16:0, 2-18:1) [mitochondrial membrane] | several | - | TAZ1 | -
MLCL (2-18:1, 3-16:1, 4-18:1):PC (1-16:1, 2-18:1) acyltransferase, mitochondrial membrane (No1) | monolysocardiolipin (2-18:1, 3-16:1, 4-18:1) [mitochondrial membrane] + phosphatidylcholine (1-16:1, 2-18:1) [mitochondrial membrane] + 8.2305e-06 prot_Q06510 [cytoplasm] -> 1-acylglycerophosphocholine (16:1) [mitochondrial membrane] + cardiolipin (1-18:1, 2-18:1, 3-16:1, 4-18:1) [mitochondrial membrane] | several | - | TAZ1 | -
MLCL (2-18:1, 3-16:1, 4-18:1):PC (1-16:1, 2-18:1) acyltransferase, mitochondrial membrane (reversible) (No1) | 1-acylglycerophosphocholine (16:1) [mitochondrial membrane] + cardiolipin (1-18:1, 2-18:1, 3-16:1, 4-18:1) [mitochondrial membrane] + 8.2305e-06 prot_Q06510 [cytoplasm] -> monolysocardiolipin (2-18:1, 3-16:1, 4-18:1) [mitochondrial membrane] + phosphatidylcholine (1-16:1, 2-18:1) [mitochondrial membrane] | several | - | TAZ1 | -
MLCL (1-16:0, 2-16:1, 4-18:1):PC (1-16:1, 2-18:1) acyltransferase, mitochondrial membrane (No1) | monolysocardiolipin (1-16:0, 2-16:1, 4-18:1) [mitochondrial membrane] + phosphatidylcholine (1-16:1, 2-18:1) [mitochondrial membrane] + 8.2305e-06 prot_Q06510 [cytoplasm] -> 1-acylglycerophosphocholine (16:1) [mitochondrial membrane] + cardiolipin (1-16:0, 2-16:1, 3-18:1, 4-18:1) [mitochondrial membrane] | several | - | TAZ1 | -
MLCL (1-16:0, 2-16:1, 4-18:1):PC (1-16:1, 2-16:1) acyltransferase, mitochondrial membrane (reversible) (No1) | cardiolipin (1-16:0, 2-16:1, 3-16:1, 4-18:1) [mitochondrial membrane] + 1-acylglycerophosphocholine (16:1) [mitochondrial membrane] + 8.2305e-06 prot_Q06510 [cytoplasm] -> monolysocardiolipin (1-16:0, 2-16:1, 4-18:1) [mitochondrial membrane] + phosphatidylcholine (1-16:1, 2-16:1) [mitochondrial membrane] | several | - | TAZ1 | -
MLCL (1-16:0, 2-16:1, 4-18:1):PC (1-16:0, 2-16:1) acyltransferase, mitochondrial membrane (No1) | monolysocardiolipin (1-16:0, 2-16:1, 4-18:1) [mitochondrial membrane] + phosphatidylcholine (1-16:0, 2-16:1) [mitochondrial membrane] + 8.2305e-06 prot_Q06510 [cytoplasm] -> cardiolipin (1-16:0, 2-16:1, 3-16:1, 4-18:1) [mitochondrial membrane] + 1-acylglycerophosphocholine (16:0) [mitochondrial membrane] | several | - | TAZ1 | -
CL (1-16:0, 2-16:1, 3-16:1, 4-18:1) phospholipase (1-position), mitochondrial membrane (No1) | H2O [mitochondrial membrane] + cardiolipin (1-16:0, 2-16:1, 3-16:1, 4-18:1) [mitochondrial membrane] + 1.7253e-06 prot_P53264 [cytoplasm] -> H+ [mitochondrial membrane] + palmitate [mitochondrial membrane] + monolysocardiolipin (2-16:1, 3-16:1, 4-18:1) [mitochondrial membrane] | several | - | CLD1 | -
MLCL (1-16:0, 2-16:1, 4-18:1):PC (1-16:0, 2-16:1) acyltransferase, mitochondrial membrane (reversible) (No1) | cardiolipin (1-16:0, 2-16:1, 3-16:1, 4-18:1) [mitochondrial membrane] + 1-acylglycerophosphocholine (16:0) [mitochondrial membrane] + 8.2305e-06 prot_Q06510 [cytoplasm] -> monolysocardiolipin (1-16:0, 2-16:1, 4-18:1) [mitochondrial membrane] + phosphatidylcholine (1-16:0, 2-16:1) [mitochondrial membrane] | several | - | TAZ1 | -
MLCL (1-16:0, 2-16:1, 4-18:1):PC (1-16:1, 2-16:1) acyltransferase, mitochondrial membrane (No1) | monolysocardiolipin (1-16:0, 2-16:1, 4-18:1) [mitochondrial membrane] + phosphatidylcholine (1-16:1, 2-16:1) [mitochondrial membrane] + 8.2305e-06 prot_Q06510 [cytoplasm] -> cardiolipin (1-16:0, 2-16:1, 3-16:1, 4-18:1) [mitochondrial membrane] + 1-acylglycerophosphocholine (16:1) [mitochondrial membrane] | several | - | TAZ1 | -
MLCL (1-16:0, 2-16:1, 4-18:1):PC (1-18:0, 2-16:1) acyltransferase, mitochondrial membrane (reversible) (No1) | cardiolipin (1-16:0, 2-16:1, 3-16:1, 4-18:1) [mitochondrial membrane] + 1-acylglycerophosphocholine (18:0) [mitochondrial membrane] + 8.2305e-06 prot_Q06510 [cytoplasm] -> monolysocardiolipin (1-16:0, 2-16:1, 4-18:1) [mitochondrial membrane] + phosphatidylcholine (1-18:0, 2-16:1) [mitochondrial membrane] | several | - | TAZ1 | -
MLCL (1-16:0, 2-16:1, 4-18:1):PC (1-18:0, 2-16:1) acyltransferase, mitochondrial membrane (No1) | monolysocardiolipin (1-16:0, 2-16:1, 4-18:1) [mitochondrial membrane] + phosphatidylcholine (1-18:0, 2-16:1) [mitochondrial membrane] + 8.2305e-06 prot_Q06510 [cytoplasm] -> cardiolipin (1-16:0, 2-16:1, 3-16:1, 4-18:1) [mitochondrial membrane] + 1-acylglycerophosphocholine (18:0) [mitochondrial membrane] | several | - | TAZ1 | -
MLCL (1-16:0, 2-16:1, 4-18:1):PC (1-18:1, 2-16:1) acyltransferase, mitochondrial membrane (reversible) (No1) | cardiolipin (1-16:0, 2-16:1, 3-16:1, 4-18:1) [mitochondrial membrane] + 1-acylglycerophosphocholine (18:1) [mitochondrial membrane] + 8.2305e-06 prot_Q06510 [cytoplasm] -> monolysocardiolipin (1-16:0, 2-16:1, 4-18:1) [mitochondrial membrane] + phosphatidylcholine (1-18:1, 2-16:1) [mitochondrial membrane] | several | - | TAZ1 | -
MLCL (1-16:0, 2-16:1, 4-18:1):PC (1-18:1, 2-16:1) acyltransferase, mitochondrial membrane (No1) | monolysocardiolipin (1-16:0, 2-16:1, 4-18:1) [mitochondrial membrane] + phosphatidylcholine (1-18:1, 2-16:1) [mitochondrial membrane] + 8.2305e-06 prot_Q06510 [cytoplasm] -> cardiolipin (1-16:0, 2-16:1, 3-16:1, 4-18:1) [mitochondrial membrane] + 1-acylglycerophosphocholine (18:1) [mitochondrial membrane] | several | - | TAZ1 | -
MLCL (1-16:0, 2-16:1, 4-18:1):PC (1-18:1, 2-18:1) acyltransferase, mitochondrial membrane (reversible) (No1) | 1-acylglycerophosphocholine (18:1) [mitochondrial membrane] + cardiolipin (1-16:0, 2-16:1, 3-18:1, 4-18:1) [mitochondrial membrane] + 8.2305e-06 prot_Q06510 [cytoplasm] -> monolysocardiolipin (1-16:0, 2-16:1, 4-18:1) [mitochondrial membrane] + phosphatidylcholine (1-18:1, 2-18:1) [mitochondrial membrane] | several | - | TAZ1 | -
MLCL (1-16:0, 2-16:1, 4-18:1):PC (1-16:0, 2-18:1) acyltransferase, mitochondrial membrane (No1) | monolysocardiolipin (1-16:0, 2-16:1, 4-18:1) [mitochondrial membrane] + phosphatidylcholine (1-16:0, 2-18:1) [mitochondrial membrane] + 8.2305e-06 prot_Q06510 [cytoplasm] -> 1-acylglycerophosphocholine (16:0) [mitochondrial membrane] + cardiolipin (1-16:0, 2-16:1, 3-18:1, 4-18:1) [mitochondrial membrane] | several | - | TAZ1 | -
MLCL (1-16:0, 2-16:1, 4-18:1):PC (1-16:0, 2-18:1) acyltransferase, mitochondrial membrane (reversible) (No1) | 1-acylglycerophosphocholine (16:0) [mitochondrial membrane] + cardiolipin (1-16:0, 2-16:1, 3-18:1, 4-18:1) [mitochondrial membrane] + 8.2305e-06 prot_Q06510 [cytoplasm] -> monolysocardiolipin (1-16:0, 2-16:1, 4-18:1) [mitochondrial membrane] + phosphatidylcholine (1-16:0, 2-18:1) [mitochondrial membrane] | several | - | TAZ1 | -
MLCL (1-16:0, 2-16:1, 4-18:1):PC (1-18:0, 2-18:1) acyltransferase, mitochondrial membrane (No1) | monolysocardiolipin (1-16:0, 2-16:1, 4-18:1) [mitochondrial membrane] + phosphatidylcholine (1-18:0, 2-18:1) [mitochondrial membrane] + 8.2305e-06 prot_Q06510 [cytoplasm] -> 1-acylglycerophosphocholine (18:0) [mitochondrial membrane] + cardiolipin (1-16:0, 2-16:1, 3-18:1, 4-18:1) [mitochondrial membrane] | several | - | TAZ1 | -
MLCL (2-18:1, 3-16:0, 4-18:1):PC (1-18:0, 2-18:1) acyltransferase, mitochondrial membrane (reversible) (No1) | 1-acylglycerophosphocholine (18:0) [mitochondrial membrane] + cardiolipin (1-18:1, 2-18:1, 3-16:0, 4-18:1) [mitochondrial membrane] + 8.2305e-06 prot_Q06510 [cytoplasm] -> monolysocardiolipin (2-18:1, 3-16:0, 4-18:1) [mitochondrial membrane] + phosphatidylcholine (1-18:0, 2-18:1) [mitochondrial membrane] | several | - | TAZ1 | -
MLCL (1-16:1, 2-16:1, 4-18:1):PC (1-18:0, 2-18:1) acyltransferase, mitochondrial membrane (No1) | monolysocardiolipin (1-16:1, 2-16:1, 4-18:1) [mitochondrial membrane] + phosphatidylcholine (1-18:0, 2-18:1) [mitochondrial membrane] + 8.2305e-06 prot_Q06510 [cytoplasm] -> 1-acylglycerophosphocholine (18:0) [mitochondrial membrane] + cardiolipin (1-16:1, 2-16:1, 3-18:1, 4-18:1) [mitochondrial membrane] | several | - | TAZ1 | -
MLCL (2-18:1, 3-16:1, 4-18:1):PC (1-18:0, 2-18:1) acyltransferase, mitochondrial membrane (reversible) (No1) | 1-acylglycerophosphocholine (18:0) [mitochondrial membrane] + cardiolipin (1-18:1, 2-18:1, 3-16:1, 4-18:1) [mitochondrial membrane] + 8.2305e-06 prot_Q06510 [cytoplasm] -> monolysocardiolipin (2-18:1, 3-16:1, 4-18:1) [mitochondrial membrane] + phosphatidylcholine (1-18:0, 2-18:1) [mitochondrial membrane] | several | - | TAZ1 | -
MLCL (1-18:0, 2-16:1, 4-16:1):PC (1-18:0, 2-18:1) acyltransferase, mitochondrial membrane (No1) | monolysocardiolipin (1-18:0, 2-16:1, 4-16:1) [mitochondrial membrane] + phosphatidylcholine (1-18:0, 2-18:1) [mitochondrial membrane] + 8.2305e-06 prot_Q06510 [cytoplasm] -> cardiolipin (1-18:0, 2-16:1, 3-18:1, 4-16:1) [mitochondrial membrane] + 1-acylglycerophosphocholine (18:0) [mitochondrial membrane] | several | - | TAZ1 | -
CL (1-18:0, 2-16:1, 3-18:1, 4-16:1) phospholipase (1-position), mitochondrial membrane (No1) | H2O [mitochondrial membrane] + cardiolipin (1-18:0, 2-16:1, 3-18:1, 4-16:1) [mitochondrial membrane] + 1.7253e-06 prot_P53264 [cytoplasm] -> H+ [mitochondrial membrane] + monolysocardiolipin (2-16:1, 3-18:1, 4-16:1) [mitochondrial membrane] + stearate [mitochondrial membrane] | several | - | CLD1 | -